Pathway: Nucleotide metabolism - Macrococcus armenti
KEGG pathway mary01232
Organism: Macrococcus armenti (Prokaryotes > Bacteria > Bacilli > Macrococcus)
The steps and any description are KEGG's general ones. This genome's genes are matched to them by orthology.
Class: Pathway map

[Deoxyribonucleotide biosynthesis, ADP/GDP/CDP/UDP => dATP/dGTP/dCTP/dUTP (module M00053, complete in this genome)]
(1) ADP => dADP. dADP + Thioredoxin disulfide + H2O <=> Thioredoxin + ADP (R02017, EC 1.17.4.1). Catalysed by ribonucleoside-diphosphate reductase alpha chain: nrdE (LAU42_02845); ribonucleoside-diphosphate reductase beta chain: nrdF (LAU42_02850), nrdF (LAU42_09015).
(2) dADP <=> dATP. ATP + dADP <=> ADP + dATP (R01137, EC 2.7.4.6). Catalysed by nucleoside-diphosphate kinase: ndk (LAU42_05985).
(3) New starting compound: GDP => dGDP. dGDP + Thioredoxin disulfide + H2O <=> GDP + Thioredoxin (R02019, EC 1.17.4.1). Catalysed by ribonucleoside-diphosphate reductase alpha chain: nrdE; ribonucleoside-diphosphate reductase beta chain: nrdF.
(4) dGDP <=> dGTP. ATP + dGDP <=> ADP + dGTP (R01857, EC 2.7.4.6). Catalysed by nucleoside-diphosphate kinase: ndk.
(5) New starting compound: CDP => dCDP. dCDP + Thioredoxin disulfide + H2O <=> Thioredoxin + CDP (R02024, EC 1.17.4.1). Catalysed by ribonucleoside-diphosphate reductase alpha chain: nrdE; ribonucleoside-diphosphate reductase beta chain: nrdF.
(6) dCDP <=> dCTP. ATP + dCDP <=> ADP + dCTP (R02326, EC 2.7.4.6). Catalysed by nucleoside-diphosphate kinase: ndk.
(7) New starting compound: UDP <=> dUDP. dUDP + Thioredoxin disulfide + H2O <=> Thioredoxin + UDP (R02018, EC 1.17.4.1). Catalysed by ribonucleoside-diphosphate reductase alpha chain: nrdE; ribonucleoside-diphosphate reductase beta chain: nrdF.
(8) dUDP <=> dUTP. ATP + dUDP <=> ADP + dUTP (R02331, EC 2.7.4.6). Catalysed by nucleoside-diphosphate kinase: ndk.

[Guanine ribonucleotide biosynthesis, IMP => GDP,GTP (module M00050, complete in this genome)]
(1) IMP => Xanthosine 5'-phosphate. IMP + NAD+ + H2O <=> Xanthosine 5'-phosphate + NADH + H+ (R01130, EC 1.1.1.205). Catalysed by IMP dehydrogenase: guaB (LAU42_11670).
(2) Xanthosine 5'-phosphate => GMP. ATP + Xanthosine 5'-phosphate + Ammonia <=> AMP + Diphosphate + GMP (R01230, EC 6.3.5.2). Catalysed by GMP synthase (glutamine-hydrolysing): guaA (LAU42_11665). Alternatively: ATP + Xanthosine 5'-phosphate + L-Glutamine + H2O <=> AMP + Diphosphate + GMP + L-Glutamate (R01231, EC 6.3.5.2). Catalysed by GMP synthase (glutamine-hydrolysing): guaA.
(3) GMP <=> GDP. ATP + GMP <=> ADP + GDP (R00332, EC 2.7.4.8). Catalysed by guanylate kinase: gmk (LAU42_04585).
(4) GDP <=> GTP. ATP + GDP <=> ADP + GTP (R00330, EC 2.7.4.6). Catalysed by nucleoside-diphosphate kinase: ndk.

[Pyrimidine ribonucleotide biosynthesis, UMP => UDP/UTP,CDP/CTP (module M00052, complete in this genome)]
(1) UMP <=> UDP. ATP + UMP <=> ADP + UDP (R00158, EC 2.7.4.22). Catalysed by uridylate kinase: pyrH (LAU42_04875).
(2) UDP <=> UTP. ATP + UDP <=> ADP + UTP (R00156, EC 2.7.4.6). Catalysed by nucleoside-diphosphate kinase: ndk.
(3) UTP => CTP. ATP + UTP + Ammonia <=> ADP + Orthophosphate + CTP (R00571, EC 6.3.4.2). Catalysed by CTP synthase: LAU42_10625. Alternatively: ATP + UTP + L-Glutamine + H2O <=> ADP + Orthophosphate + CTP + L-Glutamate (R00573, EC 6.3.4.2). Catalysed by CTP synthase: LAU42_10625.
(4) CTP <=> CDP. ATP + CDP <=> ADP + CTP (R00570, EC 2.7.4.6). Catalysed by nucleoside-diphosphate kinase: ndk.

[Adenine ribonucleotide biosynthesis, IMP => ADP,ATP (module M00049, complete in this genome)]
(1) IMP => N6-(1,2-Dicarboxyethyl)-AMP. GTP + IMP + L-Aspartate <=> GDP + Orthophosphate + N6-(1,2-Dicarboxyethyl)-AMP (R01135, EC 6.3.4.4). Catalysed by adenylosuccinate synthase: LAU42_00100.
(2) N6-(1,2-Dicarboxyethyl)-AMP => AMP. N6-(1,2-Dicarboxyethyl)-AMP <=> Fumarate + AMP (R01083, EC 4.3.2.2). Catalysed by adenylosuccinate lyase: purB (LAU42_09695).
(3) AMP <=> ADP. ATP + AMP <=> 2 ADP (R00127, EC 2.7.4.3). Catalysed by adenylate kinase: LAU42_01165.
(4) ADP <=> ATP. ATP + NDP <=> ADP + Nucleoside triphosphate (R00331, EC 2.7.4.6). Catalysed by nucleoside-diphosphate kinase: ndk.

[Pyrimidine deoxyribonucleotide biosynthesis, UDP => dTTP (module M00938, partly present)]
(1) UDP <=> dUDP. Reaction R02018 (nrdE, nrdF), as in step 7 of module M00053.
(2) dUDP <=> dUTP. Reaction R02331 (ndk), as in step 8 of module M00053.
(3) dUTP => dUMP. Reaction R02100. No gene is listed for this step.
(4) dUMP => dTMP. dUMP + 5,10-Methylenetetrahydrofolate <=> Dihydrofolate + dTMP (R02101, EC 2.1.1.45). Catalysed by thymidylate synthase: LAU42_05770.
(5) dTMP => dTDP. ATP + dTMP <=> ADP + dTDP (R02094, EC 2.7.4.9). Catalysed by dTMP kinase: tmk (LAU42_11530).
(6) dTDP <=> dTTP. ATP + dTDP <=> ADP + dTTP (R02093, EC 2.7.4.6). Catalysed by nucleoside-diphosphate kinase: ndk.

[Further reactions]
Adenosine => Inosine. Adenosine + H2O <=> Inosine + Ammonia (R01560, EC 3.5.4.4). Catalysed by purine-nucleoside/S-methyl-5'-thioadenosine phosphorylase / adenosine deaminase: pgeF (LAU42_04415).
Inosine <=> Hypoxanthine. Inosine + Orthophosphate <=> Hypoxanthine + alpha-D-Ribose 1-phosphate (R01863, EC 2.4.2.1). Catalysed by purine-nucleoside phosphorylase: deoD (LAU42_00715); purine-nucleoside/S-methyl-5'-thioadenosine phosphorylase / adenosine deaminase: pgeF.
Guanosine <=> Guanine. Guanosine + Orthophosphate <=> Guanine + alpha-D-Ribose 1-phosphate (R02147, EC 2.4.2.1). Catalysed by purine-nucleoside phosphorylase: deoD; purine-nucleoside/S-methyl-5'-thioadenosine phosphorylase / adenosine deaminase: pgeF.
Adenine <=> AMP. AMP + Diphosphate <=> Adenine + 5-Phospho-alpha-D-ribose 1-diphosphate (R00190, EC 2.4.2.7). Catalysed by adenine phosphoribosyltransferase: LAU42_06845.
Hypoxanthine => IMP. IMP + Diphosphate <=> Hypoxanthine + 5-Phospho-alpha-D-ribose 1-diphosphate (R01132, EC 2.4.2.8). Catalysed by hypoxanthine phosphoribosyltransferase: hpt (LAU42_11385).
GMP => IMP. IMP + Ammonia + NADP+ <=> GMP + NADPH + H+ (R01134, EC 1.7.1.7). Catalysed by GMP reductase: guaC (LAU42_00340).
Deoxyguanosine => dGMP. ATP + Deoxyguanosine <=> ADP + dGMP (R01967, EC 2.7.1.113). Catalysed by deoxyguanosine kinase: LAU42_11050.
Deoxyguanosine <=> Guanine. Deoxyguanosine + Orthophosphate <=> Guanine + 2-Deoxy-D-ribose 1-phosphate (R01969, EC 2.4.2.1). Catalysed by purine-nucleoside phosphorylase: deoD.
Guanine => GMP. GMP + Diphosphate <=> Guanine + 5-Phospho-alpha-D-ribose 1-diphosphate (R01229, EC 2.4.2.22, 2.4.2.8). Catalysed by hypoxanthine phosphoribosyltransferase: hpt; xanthine phosphoribosyltransferase: xpt (LAU42_11680).
dGMP <=> dGDP. ATP + dGMP <=> ADP + dGDP (R02090, EC 2.7.4.8). Catalysed by guanylate kinase: gmk.
Uracil => UMP. UMP + Diphosphate <=> Uracil + 5-Phospho-alpha-D-ribose 1-diphosphate (R00966, EC 2.4.2.9). Catalysed by uracil phosphoribosyltransferase: upp (LAU42_10540); pyrimidine operon attenuation protein / uracil phosphoribosyltransferase: pyrR (LAU42_04460).
Uridine => UMP. ATP + Uridine <=> ADP + UMP (R00964, EC 2.7.1.48). Catalysed by uridine kinase: udk (LAU42_06720).
Uridine => UMP. GTP + Uridine <=> GDP + UMP (R00968, EC 2.7.1.48). Catalysed by uridine kinase: udk.
Uridine <=> Uracil. Uridine + Orthophosphate <=> Uracil + alpha-D-Ribose 1-phosphate (R01876, EC 2.4.2.2). Catalysed by pyrimidine-nucleoside phosphorylase: LAU42_10695.
Cytidine => CMP. ATP + Cytidine <=> ADP + CMP (R00513, EC 2.7.1.48). Catalysed by uridine kinase: udk.
CMP <=> CDP. ATP + CMP <=> ADP + CDP (R00512, EC 2.7.4.25). Catalysed by CMP/dCMP kinase: cmk (LAU42_06035).
Cytidine => CMP. GTP + Cytidine <=> GDP + CMP (R00517, EC 2.7.1.48). Catalysed by uridine kinase: udk.
Cytidine => Uridine. Cytidine + H2O <=> Uridine + Ammonia (R01878, EC 3.5.4.5). Catalysed by cytidine deaminase: LAU42_00185, cdd (LAU42_06530).
Cytidine <=> Cytosine. Cytidine + Orthophosphate <=> Cytosine + alpha-D-Ribose 1-phosphate (R02296, EC 2.4.2.2). Catalysed by pyrimidine-nucleoside phosphorylase: LAU42_10695.
dCMP => dUMP. dCMP + H2O <=> dUMP + Ammonia (R01663, EC 3.5.4.12). Catalysed by dCMP deaminase: LAU42_06655.
dUMP => dUDP. ATP + dUMP <=> ADP + dUDP (R02098, EC 2.7.4.9). Catalysed by dTMP kinase: tmk.
Deoxyuridine => dUMP. ATP + Deoxyuridine <=> ADP + dUMP (R02099, EC 2.7.1.21). Catalysed by thymidine kinase: LAU42_10580.
Deoxycytidine => dCMP. ATP + Deoxycytidine <=> ADP + dCMP (R01666, EC 2.7.1.74). Catalysed by deoxyadenosine/deoxycytidine kinase: LAU42_11055.
dCMP <=> dCDP. ATP + dCMP <=> ADP + dCDP (R01665, EC 2.7.4.25). Catalysed by CMP/dCMP kinase: cmk.
Deoxycytidine => Deoxyuridine. Deoxycytidine + H2O <=> Deoxyuridine + Ammonia (R02485, EC 3.5.4.5). Catalysed by cytidine deaminase: LAU42_00185, cdd.
Thymidine => dTMP. ATP + Thymidine <=> ADP + dTMP (R01567, EC 2.7.1.21). Catalysed by thymidine kinase: LAU42_10580.
Thymidine <=> Thymine. Thymidine + Orthophosphate <=> Thymine + 2-Deoxy-D-ribose 1-phosphate (R01570, EC 2.4.2.2). Catalysed by pyrimidine-nucleoside phosphorylase: LAU42_10695.
Adenosine <=> Adenine. Adenosine + Orthophosphate <=> Adenine + alpha-D-Ribose 1-phosphate (R01561, EC 2.4.2.1). Catalysed by purine-nucleoside phosphorylase: deoD; purine-nucleoside/S-methyl-5'-thioadenosine phosphorylase / adenosine deaminase: pgeF.
Xanthine => Xanthosine 5'-phosphate. Xanthosine 5'-phosphate + Diphosphate <=> Xanthine + 5-Phospho-alpha-D-ribose 1-diphosphate (R02142, EC 2.4.2.22, 2.4.2.8). Catalysed by hypoxanthine phosphoribosyltransferase: hpt; xanthine phosphoribosyltransferase: xpt.
Xanthosine <=> Xanthine. Xanthosine + Orthophosphate <=> Xanthine + alpha-D-Ribose 1-phosphate (R02297, EC 2.4.2.1). Catalysed by purine-nucleoside phosphorylase: deoD.
ATP => dATP. ATP + Formate <=> dATP + CO2 + H2O (R11634, EC 1.1.98.6). Catalysed by ribonucleoside-triphosphate reductase (formate): nrdD (LAU42_10880).
GTP => dGTP. GTP + Formate <=> dGTP + CO2 + H2O (R11633, EC 1.1.98.6). Catalysed by ribonucleoside-triphosphate reductase (formate): nrdD.
UTP => dUTP. UTP + Formate <=> dUTP + CO2 + H2O (R11635, EC 1.1.98.6). Catalysed by ribonucleoside-triphosphate reductase (formate): nrdD.
CTP => dCTP. CTP + Formate <=> dCTP + CO2 + H2O (R11636, EC 1.1.98.6). Catalysed by ribonucleoside-triphosphate reductase (formate): nrdD.
XTP => Xanthosine 5'-phosphate. XTP + H2O <=> Xanthosine 5'-phosphate + Diphosphate (R02720, EC 3.6.1.66). Catalysed by XTP/dITP diphosphohydrolase: LAU42_07365.
dIDP <=> dITP. ATP + dIDP <=> ADP + dITP (R03530, EC 2.7.4.6). Catalysed by nucleoside-diphosphate kinase: ndk.
dITP => 2'-Deoxyinosine 5'-phosphate. dITP + H2O <=> 2'-Deoxyinosine 5'-phosphate + Diphosphate (R03531, EC 3.6.1.66). Catalysed by XTP/dITP diphosphohydrolase: LAU42_07365.
Deoxyinosine <=> Hypoxanthine. Deoxyinosine + Orthophosphate <=> Hypoxanthine + 2-Deoxy-D-ribose 1-phosphate (R02748, EC 2.4.2.1). Catalysed by purine-nucleoside phosphorylase: deoD.
IDP <=> ITP. ATP + IDP <=> ADP + ITP (R00722, EC 2.7.4.6). Catalysed by nucleoside-diphosphate kinase: ndk.
dAMP <=> dADP. ATP + dAMP <=> ADP + dADP (R01547, EC 2.7.4.3). Catalysed by adenylate kinase: LAU42_01165.
Deoxyadenosine => dAMP. ATP + Deoxyadenosine <=> ADP + dAMP (R02089, EC 2.7.1.76). Catalysed by deoxyadenosine/deoxycytidine kinase: LAU42_11055.
Deoxyadenosine <=> Adenine. Deoxyadenosine + Orthophosphate <=> Adenine + 2-Deoxy-D-ribose 1-phosphate (R02557, EC 2.4.2.1). Catalysed by purine-nucleoside phosphorylase: deoD.

[Modules complete in this genome]
Adenine ribonucleotide biosynthesis, IMP => ADP,ATP (M00049)
Guanine ribonucleotide biosynthesis, IMP => GDP,GTP (M00050)
Pyrimidine ribonucleotide biosynthesis, UMP => UDP/UTP,CDP/CTP (M00052)
Deoxyribonucleotide biosynthesis, ADP/GDP/CDP/UDP => dATP/dGTP/dCTP/dUTP (M00053)
